One subsystem of AGORA2 Blautia massiliensis GD9, a genome-scale metabolic model of Blautia massiliensis GD9, version 2.01: 9 reactions and 10 genes.

1. Alanine glyoxylate aminotransferase (irreversible), EC 2.6.1.44
   L-alanine + glyoxylate => Glycine + Pyruvate  (cytosol)
   Genes: unknown gene and BN3261_RS08625

2. Alanine Racemase, EC 5.1.1.1
   L-alanine <=> D-alanine  (cytosol)
   Genes: BN3261_RS05275

3. D-alanine--D-alanine ligase (EC 6.3.2.4)
   2 D-alanine + ATP => ADP + D-Alanyl-D-alanine + H+ + phosphate  (cytosol)

4. Argininosuccinate Synthase, EC 6.3.4.5
   L-aspartate + ATP + L-citrulline => AMP + N(omega)-(L-Arginino)succinate + H+ + Diphosphate  (cytosol)
   Genes: BN3261_RS16555

5. Argininosuccinate Lyase, EC 4.3.2.1
   N(omega)-(L-Arginino)succinate <=> L-arginine + Fumarate  (cytosol)
   Genes: BN3261_RS11570

6. Asparagine Synthase (Glutamine-Hydrolysing), EC 6.3.5.4
   L-aspartate + ATP + L-glutamine + H2O => AMP + L-asparagine + L-glutamate + H+ + Diphosphate  (cytosol)
   Genes: BN3261_RS06120

7. Aspartate Transaminase, EC 2.6.1.1
   2-Oxoglutarate + L-aspartate <=> L-glutamate + Oxaloacetate  (cytosol)
   Genes: BN3261_RS15090 or BN3261_RS03520 or BN3261_RS07560

8. asparagine synthetase, EC 6.3.1.1
   L-aspartate + ATP + Ammonium => AMP + L-asparagine + H+ + Diphosphate  (cytosol)
   Genes: BN3261_RS15800

9. L-aspartase, EC 4.3.1.1
   L-aspartate => Fumarate + Ammonium  (cytosol)
   Genes: BN3261_RS14770

Subsystem: Alanine and aspartate metabolism